One subsystem of filtered-Reactions.tbl (DriesClose/Validation-PaRMMoSaHN), a genome-scale metabolic model of an organism or community that the file does not name: 21 reactions and 6 genes.

1. L-Leucine:2-oxoglutarate aminotransferase, EC 2.6.1.42
   2-Oxoglutarate + L-Leucine <-> L-Glutamate + 4MOP  (cytosol)
   Genes: KMAKEL_03075

2. L-Valine:2-oxoglutarate aminotransferase, EC 2.6.1.42
   2-Oxoglutarate + L-Valine <-> L-Glutamate + 3-Methyl-2-oxobutanoate  (cytosol)
   Genes: KMAKEL_03075

3. L-Isoleucine:2-oxoglutarate aminotransferase, EC 2.6.1.42
   2-Oxoglutarate + L-Isoleucine <-> L-Glutamate + 3MOP  (cytosol)
   Genes: KMAKEL_03075

4. (R)-2,3-Dihydroxy-3-methylbutanoate:NADP+ oxidoreductase (isomerizing), EC 1.1.1.86, 1.1.1.89
   NADP + (2R)-2,3-dihydroxy-3-methylbutanoate <-> H+ + NADPH + (2S)-2-hydroxy-2-methyl-3-oxobutanoate  (cytosol)
   Genes: KMAKEL_00840

5. (S)-2-Acetolactate pyruvate-lyase (carboxylating), EC 2.2.1.6, 4.1.3.18
   TPP + (2S)-2-hydroxy-2-methyl-3-oxobutanoate <-> Pyruvate + 2-Hydroxyethyl-ThPP  (cytosol)
   Genes: KMAKEL_08775 or KMAKEL_13665 or KMAKEL_18095

6. pyruvate:pyruvate acetaldehydetransferase (decarboxylating), EC 2.2.1.6, 4.1.3.18
   2 Pyruvate + H+ -> CO2 + ALCTT  (cytosol)
   Genes: KMAKEL_08775 or KMAKEL_13665 or KMAKEL_18095

7. 2-Acetolactate pyruvate-lyase (carboxylating), EC 2.2.1.6, 4.1.3.18
   ALCTT + TPP <-> Pyruvate + 2-Hydroxyethyl-ThPP  (cytosol)
   Genes: KMAKEL_08775 or KMAKEL_13665 or KMAKEL_18095

8. pyruvate:thiamin diphosphate acetaldehydetransferase (decarboxylating), EC 2.2.1.6, 4.1.3.18
   Pyruvate + H+ + TPP -> CO2 + 2-Hydroxyethyl-ThPP  (cytosol)
   Genes: KMAKEL_08775 or KMAKEL_13665 or KMAKEL_18095

9. (S)-2-Aceto-2-hydroxybutanoate pyruvate-lyase (carboxylating), EC 2.2.1.6, 4.1.3.18
   2-Hydroxyethyl-ThPP + 2-Oxobutyrate <-> TPP + 2-Aceto-2-hydroxybutanoate  (cytosol)
   Genes: KMAKEL_08775 or KMAKEL_13665 or KMAKEL_18095

10. (S)-2-Aceto-2-hydroxybutanoate:NADP+ oxidoreductase (isomerizing), EC 1.1.1.86, 1.1.1.89
   2-Aceto-2-hydroxybutanoate <-> (R)-3-Hydroxy-3-methyl-2-oxopentanoate  (cytosol)
   Genes: KMAKEL_00840

11. (R)-2,3-Dihydroxy-3-methylpentanoate:NADP+ oxidoreductase (isomerizing), EC 1.1.1.86, 1.1.1.89
   NADP + 2,3-Dihydroxy-3-methylvalerate <-> H+ + NADPH + (R)-3-Hydroxy-3-methyl-2-oxopentanoate  (cytosol)
   Genes: KMAKEL_00840

12. ketol-acid reductoisomerase (2-Acetolactate), EC 1.1.1.86, 1.1.1.89
   H+ + NADPH + 2-Aceto-2-hydroxybutanoate <-> NADP + 2,3-Dihydroxy-3-methylvalerate  (cytosol)
   Genes: KMAKEL_00840

13. (R)-2,3-Dihydroxy-3-methylpentanoate hydro-lyase, EC 4.2.1.9
   2,3-Dihydroxy-3-methylvalerate -> H2O + 3MOP  (cytosol)
   Genes: KMAKEL_18090

14. dihydroxy-acid dehydratase (2,3-dihydroxy-3-methylpentanoate), EC 4.2.1.9
   2,3-Dihydroxy-3-methylvalerate -> H2O + (R)-2-Oxo-3-methylpentanoate  (cytosol)
   Genes: KMAKEL_18090

15. pyruvate:2-oxobutanoate acetaldehydetransferase (decarboxylating), EC 2.2.1.6, 4.1.3.18
   Pyruvate + H+ + 2-Oxobutyrate -> CO2 + 2-Aceto-2-hydroxybutanoate  (cytosol)
   Genes: KMAKEL_08775 or KMAKEL_13665 or KMAKEL_18095

16. pyruvate:pyruvate acetaldehydetransferase (decarboxylating), EC 2.2.1.6, 4.1.3.18
   2 Pyruvate + H+ -> CO2 + (2S)-2-hydroxy-2-methyl-3-oxobutanoate  (cytosol)
   Genes: KMAKEL_08775 or KMAKEL_13665 or KMAKEL_18095

17. (S)-2-Acetolactate methylmutase, EC 1.1.1.86, 1.1.1.89
   (2S)-2-hydroxy-2-methyl-3-oxobutanoate <-> 2-Oxo-3-hydroxyisovalerate  (cytosol)
   Genes: KMAKEL_00840

18. (R)-2,3-Dihydroxy-3-methylbutanoate:NADP+ oxidoreductase (isomerizing), EC 1.1.1.86, 1.1.1.89
   NADP + 2,3-Dihydroxy-isovalerate <-> H+ + NADPH + 2-Oxo-3-hydroxyisovalerate  (cytosol)
   Genes: KMAKEL_00840

19. 2,3-Dihydroxy-3-methylbutanoate:NADP+ oxidoreductase (isomerizing), EC 1.1.1.86, 1.1.1.89
   ALCTT + H+ + NADPH -> NADP + 2,3-Dihydroxy-isovalerate  (cytosol)
   Genes: KMAKEL_00840

20. 2,3-Dihydroxy-3-methylbutanoate hydro-lyase, EC 4.2.1.9
   2,3-Dihydroxy-isovalerate -> H2O + 3-Methyl-2-oxobutanoate  (cytosol)
   Genes: KMAKEL_18090

21. (R)-2,3-Dihydroxy-3-methylbutanoate hydro-lyase, EC 4.2.1.9
   (2R)-2,3-dihydroxy-3-methylbutanoate -> H2O + 3-Methyl-2-oxobutanoate  (cytosol)
   Genes: KMAKEL_18090

Subsystem: L-isoleucine biosynthesis III